Organism: Homo sapiens
Category: Metabolite Pathway / Metabolic

Summary
A triglyceride (TG, triacylglycerol, TAG, or triacylglyceride) is an ester derived from glycerol and three fatty acids. Triglycerides are the main constituents of body fat in humans and other animals, as well as vegetable fat. They are also present in the blood to enable the bidirectional transference of adipose fat and blood glucose from the liver, and are a major component of human skin oils. (Wikipedia) De novo biosynthesis of triglycerides is also known as the phosphatidic acid pathway, and it is mainly associated with the liver and adipose tissue. All membrane-localized enzymes are coloured dark green in the image. First, dihydroxyacetone phosphate (or glycerone phosphate) from glycolysis is used by the cytosolic enzyme glycerol-3-phosphate dehydrogenase [NAD(+)] to synthesize sn-glycerol 3-phosphate. Second, the mitochondrial outer membrane enzyme glycerol-3-phosphate acyltransferase esterifies an acyl-group to the sn-1 position of sn-glycerol 3-phosphate to form 1-acyl-sn-glycerol 3-phosphate (lysophosphatidic acid or LPA). The next three steps are localized to the endoplasmic reticulum membrane. The enzyme 1-acyl-sn-glycerol-3-phosphate acyltransferase converts LPA into phosphatidic acid (1,2-diacyl-sn-glycerol 3-phosphate) by esterifying an acyl-group to the sn-2 position of the glycerol backbone. Next, magnesium-dependent phosphatidate phosphatase catalyzes the conversion of phosphatidic acid into diacylglycerol. Last, the enzyme diacylglycerol O-acyltransferase synthesizes triacylglycerol from diacylglycerol and a fatty acyl-CoA.

Reactions and transport
1. NADH + Dihydroxyacetone phosphate + Hydrogen Ion => NAD + Glycerol 3-phosphate; catalyst: Glycerol-3-phosphate dehydrogenase [NAD(+)], cytoplasmic (GPD1)
2. Isoeicosanoyl-CoA + Glycerol 3-phosphate => Coenzyme A + LPA(i-20:0/0:0); catalyst: Glycerol-3-phosphate acyltransferase 1, mitochondrial (GPAM)
3. Anteisopentadecanoyl-CoA + LPA(i-20:0/0:0) => Coenzyme A + PA(i-20:0/a-15:0); catalyst: 1-acyl-sn-glycerol-3-phosphate acyltransferase alpha (AGPAT1)
4. Water + PA(i-20:0/a-15:0) => DG(i-20:0/a-15:0/0:0) + Phosphate; catalyst: Phosphatidate phosphatase LPIN1 (LPIN1)
5. DG(i-20:0/a-15:0/0:0) + Isoheneicosanoyl-CoA => TG(i-20:0/a-15:0/i-21:0) + Coenzyme A; catalyst: Diacylglycerol O-acyltransferase 1 (DGAT1)

Linked pathways
Glycolysis via Dihydroxyacetone phosphate

Proteins
Glycerol-3-phosphate acyltransferase 1, mitochondrial (GPAM, Q9HCL2); Glycerol-3-phosphate dehydrogenase [NAD(+)], cytoplasmic (GPD1, P21695); 1-acyl-sn-glycerol-3-phosphate acyltransferase alpha (AGPAT1, Q99943); Diacylglycerol O-acyltransferase 1 (DGAT1, O75907); Phosphatidate phosphatase LPIN1 (LPIN1, Q14693)

Metabolites
Anteisopentadecanoyl-CoA; Coenzyme A; DG(i-20:0/a-15:0/0:0); Dihydroxyacetone phosphate; Glycerol 3-phosphate; Hydrogen Ion; Isoeicosanoyl-CoA; Isoheneicosanoyl-CoA; LPA(i-20:0/0:0); NAD; NADH; PA(i-20:0/a-15:0); Phosphate; TG(i-20:0/a-15:0/i-21:0); Water

References
PMID 18238778, PMID 21873652, PMID 16214399, PMID 8944226, PMID 24549054, PMID 7772607, PMID 14702039, PMID 17974005

Pathway: De Novo Triacylglycerol Biosynthesis TG(i-20:0/a-15:0/i-21:0) (SMP0040269, PW041173)